One subsystem of AGORA2 Streptococcus agalactiae GB00084, a genome-scale metabolic model of Streptococcus agalactiae GB00084, version 2.01: 17 reactions and 18 genes.

1. O3-Acetyl-L-serine acetate-lyase (adding 3,4-dihydroxypyridin-1-yl)
   3,4-Dihydroxypyridine + O-Acetyl-L-serine <=> 3-(3,4-Dihydroxypyridin-1-yl)-L-alanine + Acetate + 2 H+  (cytosol)
   Genes: SAG0308_RS117730 or WP_000262512.1

2. aspartate kinase, irreversible
   L-aspartate + ATP => 4-Phospho-L-aspartate + ADP  (cytosol)
   Genes: 1154899.3.1264.peg

3. aspartate-semialdehyde dehydrogenase, EC 1.2.1.11
   L-Aspartate 4-semialdehyde + NADP+ + phosphate <=> 4-Phospho-L-aspartate + H+ + NADPH  (cytosol)
   Genes: 1154899.3.728_2.peg

4. choline dehydrogenase, EC 1.1.1.-, 1.1.1.1
   Choline + NAD+ => betaine aldehyde + H+ + NADH  (cytosol)
   Genes: SAG0308_RS115945 or SAG0308_RS115940 or QOR44_RS07990

5. glycine cleavage complex, EC 2.1.2.10
   S-Aminomethyldihydrolipoylprotein + 5,6,7,8-Tetrahydrofolate => Dihydrolipolprotein + 5,10-Methylenetetrahydrofolate + Ammonium  (cytosol)
   Genes: WP_000685109.1 or SAG0308_RS115815

6. Glycine Hydroxymethyltransferase, Reversible, EC 2.1.2.1
   L-serine + 5,6,7,8-Tetrahydrofolate <=> Glycine + H2O + 5,10-Methylenetetrahydrofolate  (cytosol)
   Genes: 1154899.3.709.peg

7. Threonine Aldolase, EC 4.1.2.5
   L-threonine <=> Acetaldehyde + Glycine  (cytosol)
   Genes: 1154899.3.1576.peg

8. glycerate dehydrogenase, EC 1.1.1.29
   H+ + 3-hydroxypyruvate + NADH <=> D-glycerate + NAD+  (cytosol)
   Genes: SAG0308_RS113260 or SAG0308_RS113260 or SAG0308_RS113260

9. Glycerate dehydrogenase (NADP), EC 1.1.1.79, 1.1.1.81
   H+ + 3-hydroxypyruvate + NADPH <=> D-glycerate + NADP+  (cytosol)
   Genes: SAG0308_RS113260 or SAG0308_RS113260

10. homoserine dehydrogenase (NADH), EC 1.1.1.3
   L-homoserine + NAD+ <=> L-Aspartate 4-semialdehyde + H+ + NADH  (cytosol)
   Genes: 1154899.3.664.peg

11. homoserine dehydrogenase (NADPH), EC 1.1.1.3
   L-homoserine + NADP+ <=> L-Aspartate 4-semialdehyde + H+ + NADPH  (cytosol)
   Genes: 1154899.3.664.peg

12. homoserine kinase, EC 2.7.1.39
   ATP + L-homoserine => ADP + H+ + O-phosphonato-L-homoserine(2-)  (cytosol)
   Genes: 1154899.3.665_6.peg

13. Threonine Synthase, EC 4.2.3.1
   H2O + O-phosphonato-L-homoserine(2-) => phosphate + L-threonine  (cytosol)
   Genes: 1154899.3.991.peg

14. L-Threonine Deaminase, EC 4.3.1.19
   L-threonine => 2-Oxobutanoate + Ammonium  (cytosol)

15. 3-Phospho-D-glycerateNAD+ 2-oxidoreductase, EC 1.1.1.95
   3-Phospho-D-glycerate + NAD+ <=> 3-phosphonatooxypyruvate(3-) + H+ + NADH  (cytosol)
   Genes: 1154899.3.1774.peg

16. Phosphoserine Transaminase, EC 2.6.1.52
   3-phosphonatooxypyruvate(3-) + L-glutamate => 2-Oxoglutarate + O-Phospho-L-serine  (cytosol)
   Genes: 1154899.3.1772_2.peg

17. Phosphoserine Phosphatase (L-Serine), EC 3.1.3.3
   H2O + O-Phospho-L-serine => phosphate + L-serine  (cytosol)
   Genes: 1154899.3.950_4.peg

Subsystem: Glycine, serine, alanine, and threonine metabolism